One subsystem of bin_25_unicycler (gzampieri/coco_paper), a genome-scale metabolic model of an organism or community that the file does not name: 3 reactions.
The model file names no subsystems; reactions are grouped by the subsystem or pathway that their identifiers have in BiGG, VMH, KEGG or MetaCyc, so a group may be only a fragment of its pathway.

1. Adenosine 5'-phosphosulfate reductase;, EC 1.8.4.10
   Adenosine 5'-phosphosulfate + Reduced thioredoxin → AMP + 2 H+ + Sulfite + Oxidized thioredoxin  (cytosol)

2. Metanesulfonate reductase  NADPH2, EC 1.8.2.2
   3 H2O + 3 Nicotinamide adenine dinucleotide phosphate + Methanethiol ⇌ 4 H+ + Methanesulfonate + 3 Nicotinamide adenine dinucleotide phosphate - reduced  (cytosol)

3. Sulfite reductase (menaquinol) periplasmic
   3 Menaquinol 8 [cytosol] + 2 H+ [periplasm] + Sulfite [periplasm] → 3 Menaquinone 8 [cytosol] + 3 H2O [periplasm] + Hydrogen sulfide [periplasm]

Subsystem: Sulfur metabolism